# Aminoacyl-tRNA biosynthesis - Mycoplasmoides gallisepticum NC96_1596-4-2P
KEGG pathway mgnc00970
Organism: Mycoplasmoides gallisepticum NC96_1596-4-2P (Prokaryotes > Bacteria > Mycoplasmatota > Mycoplasmoides)
The steps and any description are KEGG's general ones. This genome's genes are matched to them by orthology.
Only part of this genome's gene assignments is listed here.
Class: Genetic Information Processing > Translation

Reactions
- L-Tyrosine => L-Tyrosyl-tRNA(Tyr). ATP + L-Tyrosine + tRNA(Tyr) <=> AMP + Diphosphate + L-Tyrosyl-tRNA(Tyr) (R02918, EC 6.1.1.1). Catalysed by tyrosyl-tRNA synthetase: tyrS (HFMG96NCA_2209).
- L-Alanine => L-Alanyl-tRNA. ATP + L-Alanine + tRNA(Ala) <=> AMP + Diphosphate + L-Alanyl-tRNA (R03038, EC 6.1.1.7). Catalysed by alanyl-tRNA synthetase: alaS (HFMG96NCA_0922).
- L-Arginine => L-Arginyl-tRNA(Arg). ATP + L-Arginine + tRNA(Arg) <=> AMP + Diphosphate + L-Arginyl-tRNA(Arg) (R03646, EC 6.1.1.19). Catalysed by arginyl-tRNA synthetase: argS (HFMG96NCA_0067).
- L-Asparagine => L-Asparaginyl-tRNA(Asn). ATP + L-Asparagine + tRNA(Asn) <=> AMP + Diphosphate + L-Asparaginyl-tRNA(Asn) (R03648, EC 6.1.1.22). Catalysed by asparaginyl-tRNA synthetase: asnS_1 (HFMG96NCA_2017).
- L-Asparaginyl-tRNA(Asn) => L-Aspartyl-tRNA(Asn). L-Asparaginyl-tRNA(Asn) + L-Glutamate + Orthophosphate + ADP <=> L-Aspartyl-tRNA(Asn) + L-Glutamine + ATP + H2O (R04212, EC 6.3.5.6). Catalysed by aspartyl-tRNA(Asn)/glutamyl-tRNA(Gln) amidotransferase subunit A: gatA (HFMG96NCA_4920); aspartyl-tRNA(Asn)/glutamyl-tRNA(Gln) amidotransferase subunit B: gatB (HFMG96NCA_4912).
- L-Cysteine => L-Cysteinyl-tRNA(Cys). ATP + L-Cysteine + tRNA(Cys) <=> AMP + Diphosphate + L-Cysteinyl-tRNA(Cys) (R03650, EC 6.1.1.16). Catalysed by cysteinyl-tRNA synthetase: cysS (HFMG96NCA_5360).
- Glutaminyl-tRNA => L-Glutamyl-tRNA(Gln). Glutaminyl-tRNA + L-Glutamate + Orthophosphate + ADP <=> L-Glutamyl-tRNA(Gln) + L-Glutamine + ATP + H2O (R03905, EC 6.3.5.7). Catalysed by aspartyl-tRNA(Asn)/glutamyl-tRNA(Gln) amidotransferase subunit A: gatA; aspartyl-tRNA(Asn)/glutamyl-tRNA(Gln) amidotransferase subunit B: gatB.
- Glycine => Glycyl-tRNA(Gly). ATP + Glycine + tRNA(Gly) <=> AMP + Diphosphate + Glycyl-tRNA(Gly) (R03654, EC 6.1.1.14). Catalysed by glycyl-tRNA synthetase: glyS (HFMG96NCA_3129).
- L-Histidine => L-Histidyl-tRNA(His). ATP + L-Histidine + tRNA(His) <=> AMP + Diphosphate + L-Histidyl-tRNA(His) (R03655, EC 6.1.1.21). Catalysed by histidyl-tRNA synthetase: hisS (HFMG96NCA_1461).
- L-Isoleucine => L-Isoleucyl-tRNA(Ile). ATP + L-Isoleucine + tRNA(Ile) <=> AMP + Diphosphate + L-Isoleucyl-tRNA(Ile) (R03656, EC 6.1.1.5). Catalysed by isoleucyl-tRNA synthetase: ileS (HFMG96NCA_2413).
- L-Leucine => L-Leucyl-tRNA. ATP + L-Leucine + tRNA(Leu) <=> AMP + Diphosphate + L-Leucyl-tRNA (R03657, EC 6.1.1.4). Catalysed by leucyl-tRNA synthetase: leuS (HFMG96NCA_3469).
- L-Lysine => L-Lysyl-tRNA. ATP + L-Lysine + tRNA(Lys) <=> AMP + Diphosphate + L-Lysyl-tRNA (R03658, EC 6.1.1.6). Catalysed by lysyl-tRNA synthetase, class II: lysS (HFMG96NCA_0540).
- L-Methionine => L-Methionyl-tRNA. ATP + L-Methionine + tRNA(Met) <=> AMP + Diphosphate + L-Methionyl-tRNA (R03659, EC 6.1.1.10). Catalysed by methionyl-tRNA synthetase: metG (HFMG96NCA_1224).
- L-Methionyl-tRNA + 10-Formyltetrahydrofolate <=> Tetrahydrofolate + N-Formylmethionyl-tRNA (R03940, EC 2.1.2.9). Catalysed by methionyl-tRNA formyltransferase: fmt (HFMG96NCA_0960).
- L-Phenylalanine => L-Phenylalanyl-tRNA(Phe). ATP + L-Phenylalanine + tRNA(Phe) <=> AMP + Diphosphate + L-Phenylalanyl-tRNA(Phe) (R03660, EC 6.1.1.20). Catalysed by phenylalanyl-tRNA synthetase alpha chain: pheS (HFMG96NCA_2900); phenylalanyl-tRNA synthetase beta chain: pheT (HFMG96NCA_2910).
- L-Proline => L-Prolyl-tRNA(Pro). ATP + L-Proline + tRNA(Pro) <=> AMP + Diphosphate + L-Prolyl-tRNA(Pro) (R03661, EC 6.1.1.15). Catalysed by prolyl-tRNA synthetase: proS (HFMG96NCA_1841).
- L-Serine => L-Seryl-tRNA(Ser). ATP + L-Serine + tRNA(Ser) <=> AMP + Diphosphate + L-Seryl-tRNA(Ser) (R03662, EC 6.1.1.11). Catalysed by seryl-tRNA synthetase: serS (HFMG96NCA_5704).
- L-Threonine => L-Threonyl-tRNA(Thr). ATP + L-Threonine + tRNA(Thr) <=> AMP + Diphosphate + L-Threonyl-tRNA(Thr) (R03663, EC 6.1.1.3). Catalysed by threonyl-tRNA synthetase: thrS (HFMG96NCA_1346).
- L-Tryptophan => L-Tryptophanyl-tRNA(Trp). ATP + L-Tryptophan + tRNA(Trp) <=> AMP + Diphosphate + L-Tryptophanyl-tRNA(Trp) (R03664, EC 6.1.1.2). Catalysed by tryptophanyl-tRNA synthetase: trpS (HFMG96NCA_4353).
- L-Valine => L-Valyl-tRNA(Val). ATP + L-Valine + tRNA(Val) <=> AMP + Diphosphate + L-Valyl-tRNA(Val) (R03665, EC 6.1.1.9). Catalysed by valyl-tRNA synthetase: valS (HFMG96NCA_4554).
- L-Aspartate => L-Aspartyl-tRNA(Asp). tRNA(Asp) + L-Aspartate + ATP <=> L-Aspartyl-tRNA(Asp) + Diphosphate + AMP (R05577, EC 6.1.1.12). Catalysed by aspartyl-tRNA synthetase: aspS (HFMG96NCA_1466).
- L-Glutamate => L-Glutamyl-tRNA(Glu). tRNA(Glu) + L-Glutamate + ATP <=> L-Glutamyl-tRNA(Glu) + Diphosphate + AMP (R05578, EC 6.1.1.17). Catalysed by glutamyl-tRNA synthetase: gltX (HFMG96NCA_5643).
- L-Serine => L-Seryl-tRNA(Sec). ATP + L-Serine + tRNA(Sec) <=> AMP + Diphosphate + L-Seryl-tRNA(Sec) (R08218, EC 6.1.1.11). Catalysed by seryl-tRNA synthetase: serS.

Other genes on the map
- trnN (HFMG96NCA_trna01): tRNA Asn [K14220]
- trnD (HFMG96NCA_trna13): tRNA Asp [K14221]
- trnC (HFMG96NCA_trna07): tRNA Cys [K14222]
- trnQ (HFMG96NCA_trna19): tRNA Gln [K14223]
- trnE (HFMG96NCA_trna02): tRNA Glu [K14224]
- trnH (HFMG96NCA_trna28): tRNA His [K14226]
- trnI (HFMG96NCA_trna26): tRNA Ile [K14227]
- trnF (HFMG96NCA_trna15): tRNA Phe [K14231]
- trnP (HFMG96NCA_trna08): tRNA Pro [K14232]
- trnW (HFMG96NCA_trna23): tRNA Trp [K14235]
- trnY (HFMG96NCA_trna18): tRNA Tyr [K14236]
- trnW (HFMG96NCA_trna24): tRNA Sec [K14238]
